# Apolipoprotein C-III precursor (gene APOC3, UniProt P02656, HMDBP01987, locus 11q23.1-q23.2); also called Apo-CIII, ApoC-III (part 34 of 36)

Organism: Homo sapiens

## Associated metabolites
TG(18:3(9Z,12Z,15Z)/15:0/20:4(8Z,11Z,14Z,17Z)) (PMID 22907079); TG(18:3(9Z,12Z,15Z)/15:0/20:5(5Z,8Z,11Z,14Z,17Z)) (PMID 22907079); TG(18:3(9Z,12Z,15Z)/15:0/22:5(7Z,10Z,13Z,16Z,19Z)) (PMID 22907079); TG(18:3(9Z,12Z,15Z)/15:0/22:6(4Z,7Z,10Z,13Z,16Z,19Z)) (PMID 22907079); TG(18:3(9Z,12Z,15Z)/15:0/O-18:0) (PMID 22907079); TG(18:3(9Z,12Z,15Z)/16:0/18:4(6Z,9Z,12Z,15Z)) (PMID 22907079); TG(18:3(9Z,12Z,15Z)/16:0/20:4(8Z,11Z,14Z,17Z)) (PMID 22907079); TG(18:3(9Z,12Z,15Z)/16:0/20:5(5Z,8Z,11Z,14Z,17Z)) (PMID 22907079); TG(18:3(9Z,12Z,15Z)/16:0/22:5(7Z,10Z,13Z,16Z,19Z)) (PMID 22907079); TG(18:3(9Z,12Z,15Z)/16:0/O-18:0) (PMID 22907079); TG(18:3(9Z,12Z,15Z)/18:0/18:4(6Z,9Z,12Z,15Z)) (PMID 22907079); TG(18:3(9Z,12Z,15Z)/18:0/20:4(8Z,11Z,14Z,17Z)) (PMID 22907079); TG(18:3(9Z,12Z,15Z)/18:0/20:5(5Z,8Z,11Z,14Z,17Z)) (PMID 22907079); TG(18:3(9Z,12Z,15Z)/18:0/22:5(7Z,10Z,13Z,16Z,19Z)) (PMID 22907079); TG(18:3(9Z,12Z,15Z)/18:0/22:6(4Z,7Z,10Z,13Z,16Z,19Z)) (PMID 22907079); TG(18:3(9Z,12Z,15Z)/18:0/O-18:0) (PMID 22907079); TG(18:3(9Z,12Z,15Z)/20:0/18:3(9Z,12Z,15Z)) (PMID 22907079); TG(18:3(9Z,12Z,15Z)/20:0/18:4(6Z,9Z,12Z,15Z)) (PMID 22907079); TG(18:3(9Z,12Z,15Z)/20:0/20:4(8Z,11Z,14Z,17Z)) (PMID 22907079); TG(18:3(9Z,12Z,15Z)/20:0/20:5(5Z,8Z,11Z,14Z,17Z)) (PMID 22907079); TG(18:3(9Z,12Z,15Z)/20:0/22:5(7Z,10Z,13Z,16Z,19Z)) (PMID 22907079); TG(18:3(9Z,12Z,15Z)/20:0/22:6(4Z,7Z,10Z,13Z,16Z,19Z)) (PMID 22907079); TG(18:3(9Z,12Z,15Z)/20:0/O-18:0) (PMID 22907079); TG(18:3(9Z,12Z,15Z)/22:0/18:3(9Z,12Z,15Z)) (PMID 22907079); TG(18:3(9Z,12Z,15Z)/22:0/18:4(6Z,9Z,12Z,15Z)) (PMID 22907079); TG(18:3(9Z,12Z,15Z)/22:0/20:4(8Z,11Z,14Z,17Z)) (PMID 22907079); TG(18:3(9Z,12Z,15Z)/22:0/20:5(5Z,8Z,11Z,14Z,17Z)) (PMID 22907079); TG(18:3(9Z,12Z,15Z)/22:0/22:5(7Z,10Z,13Z,16Z,19Z)) (PMID 22907079); TG(18:3(9Z,12Z,15Z)/22:0/22:6(4Z,7Z,10Z,13Z,16Z,19Z)) (PMID 22907079); TG(18:3(9Z,12Z,15Z)/22:0/O-18:0) (PMID 22907079); TG(18:3(9Z,12Z,15Z)/24:0/18:3(9Z,12Z,15Z)) (PMID 22907079); TG(18:3(9Z,12Z,15Z)/24:0/18:4(6Z,9Z,12Z,15Z)) (PMID 22907079); TG(18:3(9Z,12Z,15Z)/24:0/20:4(8Z,11Z,14Z,17Z)) (PMID 22907079); TG(18:3(9Z,12Z,15Z)/24:0/20:5(5Z,8Z,11Z,14Z,17Z)) (PMID 22907079); TG(18:3(9Z,12Z,15Z)/24:0/22:5(7Z,10Z,13Z,16Z,19Z)) (PMID 22907079); TG(18:3(9Z,12Z,15Z)/24:0/22:6(4Z,7Z,10Z,13Z,16Z,19Z)) (PMID 22907079); TG(18:3(9Z,12Z,15Z)/24:0/O-18:0) (PMID 22907079); TG(18:3(9Z,12Z,15Z)/14:1(9Z)/18:3(9Z,12Z,15Z)) (PMID 22907079); TG(18:3(9Z,12Z,15Z)/14:1(9Z)/18:4(6Z,9Z,12Z,15Z)) (PMID 22907079); TG(18:3(9Z,12Z,15Z)/14:1(9Z)/20:4(8Z,11Z,14Z,17Z)) (PMID 22907079); TG(18:3(9Z,12Z,15Z)/14:1(9Z)/20:5(5Z,8Z,11Z,14Z,17Z)) (PMID 22907079); TG(18:3(9Z,12Z,15Z)/14:1(9Z)/22:5(7Z,10Z,13Z,16Z,19Z)) (PMID 22907079); TG(18:3(9Z,12Z,15Z)/14:1(9Z)/22:6(4Z,7Z,10Z,13Z,16Z,19Z)) (PMID 22907079); TG(18:3(9Z,12Z,15Z)/14:1(9Z)/O-18:0) (PMID 22907079); TG(18:3(9Z,12Z,15Z)/16:1(9Z)/18:3(9Z,12Z,15Z)) (PMID 22907079); TG(18:3(9Z,12Z,15Z)/16:1(9Z)/18:4(6Z,9Z,12Z,15Z)) (PMID 22907079); TG(18:3(9Z,12Z,15Z)/16:1(9Z)/20:4(8Z,11Z,14Z,17Z)) (PMID 22907079); TG(18:3(9Z,12Z,15Z)/16:1(9Z)/20:5(5Z,8Z,11Z,14Z,17Z)) (PMID 22907079); TG(18:3(9Z,12Z,15Z)/16:1(9Z)/22:5(7Z,10Z,13Z,16Z,19Z)) (PMID 22907079); TG(18:3(9Z,12Z,15Z)/16:1(9Z)/22:6(4Z,7Z,10Z,13Z,16Z,19Z)) (PMID 22907079); TG(18:3(9Z,12Z,15Z)/16:1(9Z)/O-18:0) (PMID 22907079); TG(18:3(9Z,12Z,15Z)/18:1(11Z)/18:4(6Z,9Z,12Z,15Z)) (PMID 22907079); TG(18:3(9Z,12Z,15Z)/18:1(11Z)/20:4(8Z,11Z,14Z,17Z)) (PMID 22907079); TG(18:3(9Z,12Z,15Z)/18:1(11Z)/20:5(5Z,8Z,11Z,14Z,17Z)) (PMID 22907079); TG(18:3(9Z,12Z,15Z)/18:1(11Z)/22:5(7Z,10Z,13Z,16Z,19Z)) (PMID 22907079); TG(18:3(9Z,12Z,15Z)/18:1(11Z)/22:6(4Z,7Z,10Z,13Z,16Z,19Z)) (PMID 22907079); TG(18:3(9Z,12Z,15Z)/18:1(11Z)/O-18:0) (PMID 22907079); TG(18:3(9Z,12Z,15Z)/18:1(9Z)/18:4(6Z,9Z,12Z,15Z)) (PMID 22907079); TG(18:3(9Z,12Z,15Z)/18:1(9Z)/20:4(8Z,11Z,14Z,17Z)) (PMID 22907079); TG(18:3(9Z,12Z,15Z)/18:1(9Z)/O-18:0) (PMID 22907079); TG(18:3(9Z,12Z,15Z)/20:1(11Z)/18:3(9Z,12Z,15Z)) (PMID 22907079); TG(18:3(9Z,12Z,15Z)/20:1(11Z)/18:4(6Z,9Z,12Z,15Z)) (PMID 22907079); TG(18:3(9Z,12Z,15Z)/20:1(11Z)/20:4(8Z,11Z,14Z,17Z)) (PMID 22907079); TG(18:3(9Z,12Z,15Z)/20:1(11Z)/20:5(5Z,8Z,11Z,14Z,17Z)) (PMID 22907079); TG(18:3(9Z,12Z,15Z)/20:1(11Z)/22:5(7Z,10Z,13Z,16Z,19Z)) (PMID 22907079); TG(18:3(9Z,12Z,15Z)/20:1(11Z)/22:6(4Z,7Z,10Z,13Z,16Z,19Z)) (PMID 22907079); TG(18:3(9Z,12Z,15Z)/20:1(11Z)/O-18:0) (PMID 22907079); TG(18:3(9Z,12Z,15Z)/20:3(5Z,8Z,11Z)/18:3(9Z,12Z,15Z)) (PMID 22907079); TG(18:3(9Z,12Z,15Z)/20:3(5Z,8Z,11Z)/18:4(6Z,9Z,12Z,15Z)) (PMID 22907079); TG(18:3(9Z,12Z,15Z)/20:3(5Z,8Z,11Z)/20:4(8Z,11Z,14Z,17Z)) (PMID 22907079); TG(18:3(9Z,12Z,15Z)/20:3(5Z,8Z,11Z)/20:5(5Z,8Z,11Z,14Z,17Z)) (PMID 22907079); TG(18:3(9Z,12Z,15Z)/20:3(5Z,8Z,11Z)/22:5(7Z,10Z,13Z,16Z,19Z)) (PMID 22907079); TG(18:3(9Z,12Z,15Z)/20:3(5Z,8Z,11Z)/22:6(4Z,7Z,10Z,13Z,16Z,19Z)) (PMID 22907079); TG(18:3(9Z,12Z,15Z)/20:3(5Z,8Z,11Z)/O-18:0) (PMID 22907079); TG(18:3(9Z,12Z,15Z)/22:1(13Z)/18:3(9Z,12Z,15Z)) (PMID 22907079); TG(18:3(9Z,12Z,15Z)/22:1(13Z)/18:4(6Z,9Z,12Z,15Z)) (PMID 22907079); TG(18:3(9Z,12Z,15Z)/22:1(13Z)/20:4(8Z,11Z,14Z,17Z)) (PMID 22907079); TG(18:3(9Z,12Z,15Z)/22:1(13Z)/20:5(5Z,8Z,11Z,14Z,17Z)) (PMID 22907079); TG(18:3(9Z,12Z,15Z)/22:1(13Z)/22:5(7Z,10Z,13Z,16Z,19Z)) (PMID 22907079); TG(18:3(9Z,12Z,15Z)/22:1(13Z)/22:6(4Z,7Z,10Z,13Z,16Z,19Z)) (PMID 22907079); TG(18:3(9Z,12Z,15Z)/22:1(13Z)/O-18:0) (PMID 22907079); TG(18:3(9Z,12Z,15Z)/24:1(15Z)/18:3(9Z,12Z,15Z)) (PMID 22907079); TG(18:3(9Z,12Z,15Z)/24:1(15Z)/18:4(6Z,9Z,12Z,15Z)) (PMID 22907079); TG(18:3(9Z,12Z,15Z)/24:1(15Z)/20:4(8Z,11Z,14Z,17Z)) (PMID 22907079); TG(18:3(9Z,12Z,15Z)/24:1(15Z)/20:5(5Z,8Z,11Z,14Z,17Z)) (PMID 22907079); TG(18:3(9Z,12Z,15Z)/24:1(15Z)/22:5(7Z,10Z,13Z,16Z,19Z)) (PMID 22907079); TG(18:3(9Z,12Z,15Z)/24:1(15Z)/22:6(4Z,7Z,10Z,13Z,16Z,19Z)) (PMID 22907079); TG(18:3(9Z,12Z,15Z)/24:1(15Z)/O-18:0) (PMID 22907079); TG(18:3(9Z,12Z,15Z)/18:2(9Z,12Z)/18:4(6Z,9Z,12Z,15Z)) (PMID 22907079); TG(18:3(9Z,12Z,15Z)/18:2(9Z,12Z)/20:4(8Z,11Z,14Z,17Z)) (PMID 22907079); TG(18:3(9Z,12Z,15Z)/18:2(9Z,12Z)/O-18:0) (PMID 22907079); TG(18:3(9Z,12Z,15Z)/18:3(6Z,9Z,12Z)/18:3(9Z,12Z,15Z)) (PMID 22907079); TG(18:3(9Z,12Z,15Z)/18:3(6Z,9Z,12Z)/18:4(6Z,9Z,12Z,15Z)) (PMID 22907079); TG(18:3(9Z,12Z,15Z)/18:3(6Z,9Z,12Z)/20:4(8Z,11Z,14Z,17Z)) (PMID 22907079); TG(18:3(9Z,12Z,15Z)/18:3(6Z,9Z,12Z)/20:5(5Z,8Z,11Z,14Z,17Z)) (PMID 22907079); TG(18:3(9Z,12Z,15Z)/18:3(6Z,9Z,12Z)/22:5(7Z,10Z,13Z,16Z,19Z)) (PMID 22907079); TG(18:3(9Z,12Z,15Z)/18:3(6Z,9Z,12Z)/22:6(4Z,7Z,10Z,13Z,16Z,19Z)) (PMID 22907079); TG(18:3(9Z,12Z,15Z)/18:3(6Z,9Z,12Z)/O-18:0) (PMID 22907079); TG(18:3(9Z,12Z,15Z)/20:2n6/18:3(9Z,12Z,15Z)) (PMID 22907079); TG(18:3(9Z,12Z,15Z)/20:2n6/18:4(6Z,9Z,12Z,15Z)) (PMID 22907079); TG(18:3(9Z,12Z,15Z)/20:2n6/20:4(8Z,11Z,14Z,17Z)) (PMID 22907079); TG(18:3(9Z,12Z,15Z)/20:2n6/20:5(5Z,8Z,11Z,14Z,17Z)) (PMID 22907079); TG(18:3(9Z,12Z,15Z)/20:2n6/22:5(7Z,10Z,13Z,16Z,19Z)) (PMID 22907079); TG(18:3(9Z,12Z,15Z)/20:2n6/22:6(4Z,7Z,10Z,13Z,16Z,19Z)) (PMID 22907079); TG(18:3(9Z,12Z,15Z)/20:2n6/O-18:0) (PMID 22907079); TG(18:3(9Z,12Z,15Z)/20:3n6/18:3(9Z,12Z,15Z)) (PMID 22907079); TG(18:3(9Z,12Z,15Z)/20:3n6/18:4(6Z,9Z,12Z,15Z)) (PMID 22907079); TG(18:3(9Z,12Z,15Z)/20:3n6/20:4(8Z,11Z,14Z,17Z)) (PMID 22907079); TG(18:3(9Z,12Z,15Z)/20:3n6/20:5(5Z,8Z,11Z,14Z,17Z)) (PMID 22907079); TG(18:3(9Z,12Z,15Z)/20:3n6/22:5(7Z,10Z,13Z,16Z,19Z)) (PMID 22907079); TG(18:3(9Z,12Z,15Z)/20:3n6/22:6(4Z,7Z,10Z,13Z,16Z,19Z)) (PMID 22907079); TG(18:3(9Z,12Z,15Z)/20:3n6/O-18:0) (PMID 22907079); TG(18:3(9Z,12Z,15Z)/20:4(5Z,8Z,11Z,14Z)/18:4(6Z,9Z,12Z,15Z)) (PMID 22907079); TG(18:3(9Z,12Z,15Z)/20:4(5Z,8Z,11Z,14Z)/20:4(8Z,11Z,14Z,17Z)) (PMID 22907079); TG(18:3(9Z,12Z,15Z)/20:4(5Z,8Z,11Z,14Z)/O-18:0) (PMID 22907079); TG(18:3(9Z,12Z,15Z)/22:2(13Z,16Z)/18:3(9Z,12Z,15Z)) (PMID 22907079); TG(18:3(9Z,12Z,15Z)/22:2(13Z,16Z)/18:4(6Z,9Z,12Z,15Z)) (PMID 22907079); TG(18:3(9Z,12Z,15Z)/22:2(13Z,16Z)/20:4(8Z,11Z,14Z,17Z)) (PMID 22907079); TG(18:3(9Z,12Z,15Z)/22:2(13Z,16Z)/20:5(5Z,8Z,11Z,14Z,17Z)) (PMID 22907079); TG(18:3(9Z,12Z,15Z)/22:2(13Z,16Z)/22:5(7Z,10Z,13Z,16Z,19Z)) (PMID 22907079); TG(18:3(9Z,12Z,15Z)/22:2(13Z,16Z)/22:6(4Z,7Z,10Z,13Z,16Z,19Z)) (PMID 22907079); TG(18:3(9Z,12Z,15Z)/22:2(13Z,16Z)/O-18:0) (PMID 22907079); TG(18:3(9Z,12Z,15Z)/22:4(7Z,10Z,13Z,16Z)/18:3(9Z,12Z,15Z)) (PMID 22907079); TG(18:3(9Z,12Z,15Z)/22:4(7Z,10Z,13Z,16Z)/18:4(6Z,9Z,12Z,15Z)) (PMID 22907079); TG(18:3(9Z,12Z,15Z)/22:4(7Z,10Z,13Z,16Z)/20:4(8Z,11Z,14Z,17Z)) (PMID 22907079); TG(18:3(9Z,12Z,15Z)/22:4(7Z,10Z,13Z,16Z)/20:5(5Z,8Z,11Z,14Z,17Z)) (PMID 22907079); TG(18:3(9Z,12Z,15Z)/22:4(7Z,10Z,13Z,16Z)/22:5(7Z,10Z,13Z,16Z,19Z)) (PMID 22907079); TG(18:3(9Z,12Z,15Z)/22:4(7Z,10Z,13Z,16Z)/22:6(4Z,7Z,10Z,13Z,16Z,19Z)) (PMID 22907079); TG(18:3(9Z,12Z,15Z)/22:4(7Z,10Z,13Z,16Z)/O-18:0) (PMID 22907079); TG(18:3(9Z,12Z,15Z)/22:5(4Z,7Z,10Z,13Z,16Z)/18:3(9Z,12Z,15Z)) (PMID 22907079); TG(18:3(9Z,12Z,15Z)/22:5(4Z,7Z,10Z,13Z,16Z)/18:4(6Z,9Z,12Z,15Z)) (PMID 22907079); TG(18:3(9Z,12Z,15Z)/22:5(4Z,7Z,10Z,13Z,16Z)/20:4(8Z,11Z,14Z,17Z)) (PMID 22907079); TG(18:3(9Z,12Z,15Z)/22:5(4Z,7Z,10Z,13Z,16Z)/20:5(5Z,8Z,11Z,14Z,17Z)) (PMID 22907079); TG(18:3(9Z,12Z,15Z)/22:5(4Z,7Z,10Z,13Z,16Z)/22:5(7Z,10Z,13Z,16Z,19Z)) (PMID 22907079); TG(18:3(9Z,12Z,15Z)/22:5(4Z,7Z,10Z,13Z,16Z)/22:6(4Z,7Z,10Z,13Z,16Z,19Z)) (PMID 22907079); TG(18:3(9Z,12Z,15Z)/22:5(4Z,7Z,10Z,13Z,16Z)/O-18:0) (PMID 22907079); TG(18:3(9Z,12Z,15Z)/18:3(9Z,12Z,15Z)/18:3(9Z,12Z,15Z)) (PMID 22907079); TG(18:3(9Z,12Z,15Z)/18:3(9Z,12Z,15Z)/18:4(6Z,9Z,12Z,15Z)) (PMID 22907079); TG(18:3(9Z,12Z,15Z)/18:3(9Z,12Z,15Z)/20:4(8Z,11Z,14Z,17Z)) (PMID 22907079); TG(18:3(9Z,12Z,15Z)/18:3(9Z,12Z,15Z)/20:5(5Z,8Z,11Z,14Z,17Z)) (PMID 22907079); TG(18:3(9Z,12Z,15Z)/18:3(9Z,12Z,15Z)/O-18:0) (PMID 22907079); TG(18:3(9Z,12Z,15Z)/18:4(6Z,9Z,12Z,15Z)/18:3(9Z,12Z,15Z)) (PMID 22907079); TG(18:3(9Z,12Z,15Z)/18:4(6Z,9Z,12Z,15Z)/18:4(6Z,9Z,12Z,15Z)) (PMID 22907079); TG(18:3(9Z,12Z,15Z)/18:4(6Z,9Z,12Z,15Z)/20:4(8Z,11Z,14Z,17Z)) (PMID 22907079); TG(18:3(9Z,12Z,15Z)/18:4(6Z,9Z,12Z,15Z)/20:5(5Z,8Z,11Z,14Z,17Z)) (PMID 22907079); TG(18:3(9Z,12Z,15Z)/18:4(6Z,9Z,12Z,15Z)/22:5(7Z,10Z,13Z,16Z,19Z)) (PMID 22907079); TG(18:3(9Z,12Z,15Z)/18:4(6Z,9Z,12Z,15Z)/22:6(4Z,7Z,10Z,13Z,16Z,19Z)) (PMID 22907079); TG(18:3(9Z,12Z,15Z)/18:4(6Z,9Z,12Z,15Z)/O-18:0) (PMID 22907079); TG(18:3(9Z,12Z,15Z)/20:4(8Z,11Z,14Z,17Z)/18:3(9Z,12Z,15Z)) (PMID 22907079); TG(18:3(9Z,12Z,15Z)/20:4(8Z,11Z,14Z,17Z)/18:4(6Z,9Z,12Z,15Z)) (PMID 22907079); TG(18:3(9Z,12Z,15Z)/20:4(8Z,11Z,14Z,17Z)/20:4(8Z,11Z,14Z,17Z)) (PMID 22907079); TG(18:3(9Z,12Z,15Z)/20:4(8Z,11Z,14Z,17Z)/20:5(5Z,8Z,11Z,14Z,17Z)) (PMID 22907079); TG(18:3(9Z,12Z,15Z)/20:4(8Z,11Z,14Z,17Z)/22:5(7Z,10Z,13Z,16Z,19Z)) (PMID 22907079); TG(18:3(9Z,12Z,15Z)/20:4(8Z,11Z,14Z,17Z)/22:6(4Z,7Z,10Z,13Z,16Z,19Z)) (PMID 22907079); TG(18:3(9Z,12Z,15Z)/20:4(8Z,11Z,14Z,17Z)/O-18:0) (PMID 22907079); TG(18:3(9Z,12Z,15Z)/20:5(5Z,8Z,11Z,14Z,17Z)/18:3(9Z,12Z,15Z)) (PMID 22907079); TG(18:3(9Z,12Z,15Z)/20:5(5Z,8Z,11Z,14Z,17Z)/18:4(6Z,9Z,12Z,15Z)) (PMID 22907079); TG(18:3(9Z,12Z,15Z)/20:5(5Z,8Z,11Z,14Z,17Z)/20:4(8Z,11Z,14Z,17Z)) (PMID 22907079); TG(18:3(9Z,12Z,15Z)/20:5(5Z,8Z,11Z,14Z,17Z)/20:5(5Z,8Z,11Z,14Z,17Z)) (PMID 22907079); TG(18:3(9Z,12Z,15Z)/20:5(5Z,8Z,11Z,14Z,17Z)/22:5(7Z,10Z,13Z,16Z,19Z)) (PMID 22907079); TG(18:3(9Z,12Z,15Z)/20:5(5Z,8Z,11Z,14Z,17Z)/22:6(4Z,7Z,10Z,13Z,16Z,19Z)) (PMID 22907079); TG(18:3(9Z,12Z,15Z)/20:5(5Z,8Z,11Z,14Z,17Z)/O-18:0) (PMID 22907079); TG(18:3(9Z,12Z,15Z)/22:5(7Z,10Z,13Z,16Z,19Z)/18:3(9Z,12Z,15Z)) (PMID 22907079); TG(18:3(9Z,12Z,15Z)/22:5(7Z,10Z,13Z,16Z,19Z)/18:4(6Z,9Z,12Z,15Z)) (PMID 22907079); TG(18:3(9Z,12Z,15Z)/22:5(7Z,10Z,13Z,16Z,19Z)/20:4(8Z,11Z,14Z,17Z)) (PMID 22907079); TG(18:3(9Z,12Z,15Z)/22:5(7Z,10Z,13Z,16Z,19Z)/20:5(5Z,8Z,11Z,14Z,17Z)) (PMID 22907079); TG(18:3(9Z,12Z,15Z)/22:5(7Z,10Z,13Z,16Z,19Z)/22:5(7Z,10Z,13Z,16Z,19Z)) (PMID 22907079); TG(18:3(9Z,12Z,15Z)/22:5(7Z,10Z,13Z,16Z,19Z)/22:6(4Z,7Z,10Z,13Z,16Z,19Z)) (PMID 22907079); TG(18:3(9Z,12Z,15Z)/22:5(7Z,10Z,13Z,16Z,19Z)/O-18:0) (PMID 22907079); TG(18:3(9Z,12Z,15Z)/22:6(4Z,7Z,10Z,13Z,16Z,19Z)/18:3(9Z,12Z,15Z)) (PMID 22907079); TG(18:3(9Z,12Z,15Z)/22:6(4Z,7Z,10Z,13Z,16Z,19Z)/18:4(6Z,9Z,12Z,15Z)) (PMID 22907079); TG(18:3(9Z,12Z,15Z)/22:6(4Z,7Z,10Z,13Z,16Z,19Z)/20:4(8Z,11Z,14Z,17Z)) (PMID 22907079); TG(18:3(9Z,12Z,15Z)/22:6(4Z,7Z,10Z,13Z,16Z,19Z)/20:5(5Z,8Z,11Z,14Z,17Z)) (PMID 22907079); TG(18:3(9Z,12Z,15Z)/22:6(4Z,7Z,10Z,13Z,16Z,19Z)/22:5(7Z,10Z,13Z,16Z,19Z)) (PMID 22907079); TG(18:3(9Z,12Z,15Z)/22:6(4Z,7Z,10Z,13Z,16Z,19Z)/22:6(4Z,7Z,10Z,13Z,16Z,19Z)) (PMID 22907079); TG(18:3(9Z,12Z,15Z)/22:6(4Z,7Z,10Z,13Z,16Z,19Z)/O-18:0) (PMID 22907079); TG(18:3(9Z,12Z,15Z)/O-18:0/18:3(9Z,12Z,15Z)) (PMID 22907079); TG(18:3(9Z,12Z,15Z)/O-18:0/18:4(6Z,9Z,12Z,15Z)) (PMID 22907079); TG(18:3(9Z,12Z,15Z)/O-18:0/20:4(8Z,11Z,14Z,17Z)) (PMID 22907079); TG(18:3(9Z,12Z,15Z)/O-18:0/20:5(5Z,8Z,11Z,14Z,17Z)) (PMID 22907079); TG(18:3(9Z,12Z,15Z)/O-18:0/22:5(7Z,10Z,13Z,16Z,19Z)) (PMID 22907079); TG(18:3(9Z,12Z,15Z)/O-18:0/22:6(4Z,7Z,10Z,13Z,16Z,19Z)) (PMID 22907079); TG(18:4(6Z,9Z,12Z,15Z)/14:0/18:4(6Z,9Z,12Z,15Z)) (PMID 22907079); TG(18:4(6Z,9Z,12Z,15Z)/14:0/20:4(8Z,11Z,14Z,17Z)) (PMID 22907079); TG(18:4(6Z,9Z,12Z,15Z)/14:0/20:5(5Z,8Z,11Z,14Z,17Z)) (PMID 22907079); TG(18:4(6Z,9Z,12Z,15Z)/14:0/22:5(7Z,10Z,13Z,16Z,19Z)) (PMID 22907079); TG(18:4(6Z,9Z,12Z,15Z)/14:0/22:6(4Z,7Z,10Z,13Z,16Z,19Z)) (PMID 22907079); TG(18:4(6Z,9Z,12Z,15Z)/14:0/O-18:0) (PMID 22907079); TG(18:4(6Z,9Z,12Z,15Z)/15:0/18:4(6Z,9Z,12Z,15Z)) (PMID 22907079); TG(18:4(6Z,9Z,12Z,15Z)/15:0/20:4(8Z,11Z,14Z,17Z)) (PMID 22907079); TG(18:4(6Z,9Z,12Z,15Z)/15:0/20:5(5Z,8Z,11Z,14Z,17Z)) (PMID 22907079); TG(18:4(6Z,9Z,12Z,15Z)/15:0/22:5(7Z,10Z,13Z,16Z,19Z)) (PMID 22907079); TG(18:4(6Z,9Z,12Z,15Z)/15:0/22:6(4Z,7Z,10Z,13Z,16Z,19Z)) (PMID 22907079); TG(18:4(6Z,9Z,12Z,15Z)/15:0/O-18:0) (PMID 22907079); TG(18:4(6Z,9Z,12Z,15Z)/16:0/18:4(6Z,9Z,12Z,15Z)) (PMID 22907079); TG(18:4(6Z,9Z,12Z,15Z)/16:0/20:4(8Z,11Z,14Z,17Z)) (PMID 22907079); TG(18:4(6Z,9Z,12Z,15Z)/16:0/20:5(5Z,8Z,11Z,14Z,17Z)) (PMID 22907079); TG(18:4(6Z,9Z,12Z,15Z)/16:0/22:5(7Z,10Z,13Z,16Z,19Z)) (PMID 22907079); TG(18:4(6Z,9Z,12Z,15Z)/16:0/22:6(4Z,7Z,10Z,13Z,16Z,19Z)) (PMID 22907079); TG(18:4(6Z,9Z,12Z,15Z)/16:0/O-18:0) (PMID 22907079); TG(18:4(6Z,9Z,12Z,15Z)/18:0/18:4(6Z,9Z,12Z,15Z)) (PMID 22907079); TG(18:4(6Z,9Z,12Z,15Z)/18:0/20:4(8Z,11Z,14Z,17Z)) (PMID 22907079); TG(18:4(6Z,9Z,12Z,15Z)/18:0/20:5(5Z,8Z,11Z,14Z,17Z)) (PMID 22907079); TG(18:4(6Z,9Z,12Z,15Z)/18:0/22:5(7Z,10Z,13Z,16Z,19Z)) (PMID 22907079); TG(18:4(6Z,9Z,12Z,15Z)/18:0/22:6(4Z,7Z,10Z,13Z,16Z,19Z)) (PMID 22907079); TG(18:4(6Z,9Z,12Z,15Z)/18:0/O-18:0) (PMID 22907079); TG(18:4(6Z,9Z,12Z,15Z)/20:0/18:4(6Z,9Z,12Z,15Z)) (PMID 22907079); TG(18:4(6Z,9Z,12Z,15Z)/20:0/20:4(8Z,11Z,14Z,17Z)) (PMID 22907079); TG(18:4(6Z,9Z,12Z,15Z)/20:0/20:5(5Z,8Z,11Z,14Z,17Z)) (PMID 22907079); TG(18:4(6Z,9Z,12Z,15Z)/20:0/22:5(7Z,10Z,13Z,16Z,19Z)) (PMID 22907079); TG(18:4(6Z,9Z,12Z,15Z)/20:0/22:6(4Z,7Z,10Z,13Z,16Z,19Z)) (PMID 22907079); TG(18:4(6Z,9Z,12Z,15Z)/20:0/O-18:0) (PMID 22907079); TG(18:4(6Z,9Z,12Z,15Z)/22:0/18:4(6Z,9Z,12Z,15Z)) (PMID 22907079); TG(18:4(6Z,9Z,12Z,15Z)/22:0/20:4(8Z,11Z,14Z,17Z)) (PMID 22907079); TG(18:4(6Z,9Z,12Z,15Z)/22:0/20:5(5Z,8Z,11Z,14Z,17Z)) (PMID 22907079); TG(18:4(6Z,9Z,12Z,15Z)/22:0/22:5(7Z,10Z,13Z,16Z,19Z)) (PMID 22907079); TG(18:4(6Z,9Z,12Z,15Z)/22:0/22:6(4Z,7Z,10Z,13Z,16Z,19Z)) (PMID 22907079); TG(18:4(6Z,9Z,12Z,15Z)/22:0/O-18:0) (PMID 22907079); TG(18:4(6Z,9Z,12Z,15Z)/24:0/18:4(6Z,9Z,12Z,15Z)) (PMID 22907079); TG(18:4(6Z,9Z,12Z,15Z)/24:0/20:4(8Z,11Z,14Z,17Z)) (PMID 22907079); TG(18:4(6Z,9Z,12Z,15Z)/24:0/20:5(5Z,8Z,11Z,14Z,17Z)) (PMID 22907079); TG(18:4(6Z,9Z,12Z,15Z)/24:0/22:5(7Z,10Z,13Z,16Z,19Z)) (PMID 22907079); TG(18:4(6Z,9Z,12Z,15Z)/24:0/22:6(4Z,7Z,10Z,13Z,16Z,19Z)) (PMID 22907079); TG(18:4(6Z,9Z,12Z,15Z)/24:0/O-18:0) (PMID 22907079); TG(18:4(6Z,9Z,12Z,15Z)/14:1(9Z)/18:4(6Z,9Z,12Z,15Z)) (PMID 22907079); TG(18:4(6Z,9Z,12Z,15Z)/14:1(9Z)/20:4(8Z,11Z,14Z,17Z)) (PMID 22907079); TG(18:4(6Z,9Z,12Z,15Z)/14:1(9Z)/20:5(5Z,8Z,11Z,14Z,17Z)) (PMID 22907079); TG(18:4(6Z,9Z,12Z,15Z)/14:1(9Z)/22:5(7Z,10Z,13Z,16Z,19Z)) (PMID 22907079); TG(18:4(6Z,9Z,12Z,15Z)/14:1(9Z)/22:6(4Z,7Z,10Z,13Z,16Z,19Z)) (PMID 22907079); TG(18:4(6Z,9Z,12Z,15Z)/14:1(9Z)/O-18:0) (PMID 22907079); TG(18:4(6Z,9Z,12Z,15Z)/16:1(9Z)/18:4(6Z,9Z,12Z,15Z)) (PMID 22907079); TG(18:4(6Z,9Z,12Z,15Z)/16:1(9Z)/20:4(8Z,11Z,14Z,17Z)) (PMID 22907079); TG(18:4(6Z,9Z,12Z,15Z)/16:1(9Z)/20:5(5Z,8Z,11Z,14Z,17Z)) (PMID 22907079); TG(18:4(6Z,9Z,12Z,15Z)/16:1(9Z)/22:5(7Z,10Z,13Z,16Z,19Z)) (PMID 22907079); TG(18:4(6Z,9Z,12Z,15Z)/16:1(9Z)/22:6(4Z,7Z,10Z,13Z,16Z,19Z)) (PMID 22907079); TG(18:4(6Z,9Z,12Z,15Z)/16:1(9Z)/O-18:0) (PMID 22907079); TG(18:4(6Z,9Z,12Z,15Z)/18:1(11Z)/18:4(6Z,9Z,12Z,15Z)) (PMID 22907079); TG(18:4(6Z,9Z,12Z,15Z)/18:1(11Z)/20:4(8Z,11Z,14Z,17Z)) (PMID 22907079); TG(18:4(6Z,9Z,12Z,15Z)/18:1(11Z)/20:5(5Z,8Z,11Z,14Z,17Z)) (PMID 22907079); TG(18:4(6Z,9Z,12Z,15Z)/18:1(11Z)/22:5(7Z,10Z,13Z,16Z,19Z)) (PMID 22907079); TG(18:4(6Z,9Z,12Z,15Z)/18:1(11Z)/22:6(4Z,7Z,10Z,13Z,16Z,19Z)) (PMID 22907079); TG(18:4(6Z,9Z,12Z,15Z)/18:1(11Z)/O-18:0) (PMID 22907079); TG(18:4(6Z,9Z,12Z,15Z)/18:1(9Z)/18:4(6Z,9Z,12Z,15Z)) (PMID 22907079); TG(18:4(6Z,9Z,12Z,15Z)/18:1(9Z)/20:4(8Z,11Z,14Z,17Z)) (PMID 22907079); TG(18:4(6Z,9Z,12Z,15Z)/18:1(9Z)/20:5(5Z,8Z,11Z,14Z,17Z)) (PMID 22907079); TG(18:4(6Z,9Z,12Z,15Z)/18:1(9Z)/22:5(7Z,10Z,13Z,16Z,19Z)) (PMID 22907079); TG(18:4(6Z,9Z,12Z,15Z)/18:1(9Z)/22:6(4Z,7Z,10Z,13Z,16Z,19Z)) (PMID 22907079); TG(18:4(6Z,9Z,12Z,15Z)/18:1(9Z)/O-18:0) (PMID 22907079); TG(18:4(6Z,9Z,12Z,15Z)/20:1(11Z)/18:4(6Z,9Z,12Z,15Z)) (PMID 22907079); TG(18:4(6Z,9Z,12Z,15Z)/20:1(11Z)/20:4(8Z,11Z,14Z,17Z)) (PMID 22907079); TG(18:4(6Z,9Z,12Z,15Z)/20:1(11Z)/20:5(5Z,8Z,11Z,14Z,17Z)) (PMID 22907079); TG(18:4(6Z,9Z,12Z,15Z)/20:1(11Z)/22:5(7Z,10Z,13Z,16Z,19Z)) (PMID 22907079); TG(18:4(6Z,9Z,12Z,15Z)/20:1(11Z)/22:6(4Z,7Z,10Z,13Z,16Z,19Z)) (PMID 22907079); TG(18:4(6Z,9Z,12Z,15Z)/20:1(11Z)/O-18:0) (PMID 22907079); TG(18:4(6Z,9Z,12Z,15Z)/20:3(5Z,8Z,11Z)/18:4(6Z,9Z,12Z,15Z)) (PMID 22907079); TG(18:4(6Z,9Z,12Z,15Z)/20:3(5Z,8Z,11Z)/20:4(8Z,11Z,14Z,17Z)) (PMID 22907079); TG(18:4(6Z,9Z,12Z,15Z)/20:3(5Z,8Z,11Z)/20:5(5Z,8Z,11Z,14Z,17Z)) (PMID 22907079); TG(18:4(6Z,9Z,12Z,15Z)/20:3(5Z,8Z,11Z)/22:5(7Z,10Z,13Z,16Z,19Z)) (PMID 22907079); TG(18:4(6Z,9Z,12Z,15Z)/20:3(5Z,8Z,11Z)/22:6(4Z,7Z,10Z,13Z,16Z,19Z)) (PMID 22907079); TG(18:4(6Z,9Z,12Z,15Z)/20:3(5Z,8Z,11Z)/O-18:0) (PMID 22907079); TG(18:4(6Z,9Z,12Z,15Z)/22:1(13Z)/18:4(6Z,9Z,12Z,15Z)) (PMID 22907079); TG(18:4(6Z,9Z,12Z,15Z)/22:1(13Z)/20:4(8Z,11Z,14Z,17Z)) (PMID 22907079); TG(18:4(6Z,9Z,12Z,15Z)/22:1(13Z)/20:5(5Z,8Z,11Z,14Z,17Z)) (PMID 22907079); TG(18:4(6Z,9Z,12Z,15Z)/22:1(13Z)/22:5(7Z,10Z,13Z,16Z,19Z)) (PMID 22907079); TG(18:4(6Z,9Z,12Z,15Z)/22:1(13Z)/22:6(4Z,7Z,10Z,13Z,16Z,19Z)) (PMID 22907079); TG(18:4(6Z,9Z,12Z,15Z)/22:1(13Z)/O-18:0) (PMID 22907079); TG(18:4(6Z,9Z,12Z,15Z)/24:1(15Z)/18:4(6Z,9Z,12Z,15Z)) (PMID 22907079); TG(18:4(6Z,9Z,12Z,15Z)/24:1(15Z)/20:4(8Z,11Z,14Z,17Z)) (PMID 22907079); TG(18:4(6Z,9Z,12Z,15Z)/24:1(15Z)/20:5(5Z,8Z,11Z,14Z,17Z)) (PMID 22907079); TG(18:4(6Z,9Z,12Z,15Z)/24:1(15Z)/22:5(7Z,10Z,13Z,16Z,19Z)) (PMID 22907079); TG(18:4(6Z,9Z,12Z,15Z)/24:1(15Z)/22:6(4Z,7Z,10Z,13Z,16Z,19Z)) (PMID 22907079); TG(18:4(6Z,9Z,12Z,15Z)/24:1(15Z)/O-18:0) (PMID 22907079); TG(18:4(6Z,9Z,12Z,15Z)/18:2(9Z,12Z)/18:4(6Z,9Z,12Z,15Z)) (PMID 22907079); TG(18:4(6Z,9Z,12Z,15Z)/18:2(9Z,12Z)/20:4(8Z,11Z,14Z,17Z)) (PMID 22907079); TG(18:4(6Z,9Z,12Z,15Z)/18:2(9Z,12Z)/20:5(5Z,8Z,11Z,14Z,17Z)) (PMID 22907079); TG(18:4(6Z,9Z,12Z,15Z)/18:2(9Z,12Z)/22:5(7Z,10Z,13Z,16Z,19Z)) (PMID 22907079); TG(18:4(6Z,9Z,12Z,15Z)/18:2(9Z,12Z)/22:6(4Z,7Z,10Z,13Z,16Z,19Z)) (PMID 22907079); TG(18:4(6Z,9Z,12Z,15Z)/18:2(9Z,12Z)/O-18:0) (PMID 22907079); TG(18:4(6Z,9Z,12Z,15Z)/18:3(6Z,9Z,12Z)/18:4(6Z,9Z,12Z,15Z)) (PMID 22907079); TG(18:4(6Z,9Z,12Z,15Z)/18:3(6Z,9Z,12Z)/20:4(8Z,11Z,14Z,17Z)) (PMID 22907079); TG(18:4(6Z,9Z,12Z,15Z)/18:3(6Z,9Z,12Z)/20:5(5Z,8Z,11Z,14Z,17Z)) (PMID 22907079); TG(18:4(6Z,9Z,12Z,15Z)/18:3(6Z,9Z,12Z)/22:5(7Z,10Z,13Z,16Z,19Z)) (PMID 22907079); TG(18:4(6Z,9Z,12Z,15Z)/18:3(6Z,9Z,12Z)/22:6(4Z,7Z,10Z,13Z,16Z,19Z)) (PMID 22907079); TG(18:4(6Z,9Z,12Z,15Z)/18:3(6Z,9Z,12Z)/O-18:0) (PMID 22907079); TG(18:4(6Z,9Z,12Z,15Z)/20:2n6/18:4(6Z,9Z,12Z,15Z)) (PMID 22907079); TG(18:4(6Z,9Z,12Z,15Z)/20:2n6/20:4(8Z,11Z,14Z,17Z)) (PMID 22907079); TG(18:4(6Z,9Z,12Z,15Z)/20:2n6/20:5(5Z,8Z,11Z,14Z,17Z)) (PMID 22907079); TG(18:4(6Z,9Z,12Z,15Z)/20:2n6/22:5(7Z,10Z,13Z,16Z,19Z)) (PMID 22907079); TG(18:4(6Z,9Z,12Z,15Z)/20:2n6/22:6(4Z,7Z,10Z,13Z,16Z,19Z)) (PMID 22907079); TG(18:4(6Z,9Z,12Z,15Z)/20:2n6/O-18:0) (PMID 22907079); TG(18:4(6Z,9Z,12Z,15Z)/20:3n6/18:4(6Z,9Z,12Z,15Z)) (PMID 22907079); TG(18:4(6Z,9Z,12Z,15Z)/20:3n6/20:4(8Z,11Z,14Z,17Z)) (PMID 22907079); TG(18:4(6Z,9Z,12Z,15Z)/20:3n6/20:5(5Z,8Z,11Z,14Z,17Z)) (PMID 22907079); TG(18:4(6Z,9Z,12Z,15Z)/20:3n6/22:5(7Z,10Z,13Z,16Z,19Z)) (PMID 22907079); TG(18:4(6Z,9Z,12Z,15Z)/20:3n6/22:6(4Z,7Z,10Z,13Z,16Z,19Z)) (PMID 22907079); TG(18:4(6Z,9Z,12Z,15Z)/20:3n6/O-18:0) (PMID 22907079); TG(18:4(6Z,9Z,12Z,15Z)/20:4(5Z,8Z,11Z,14Z)/18:4(6Z,9Z,12Z,15Z)) (PMID 22907079); TG(18:4(6Z,9Z,12Z,15Z)/20:4(5Z,8Z,11Z,14Z)/20:4(8Z,11Z,14Z,17Z)) (PMID 22907079); TG(18:4(6Z,9Z,12Z,15Z)/20:4(5Z,8Z,11Z,14Z)/20:5(5Z,8Z,11Z,14Z,17Z)) (PMID 22907079); TG(18:4(6Z,9Z,12Z,15Z)/20:4(5Z,8Z,11Z,14Z)/22:5(7Z,10Z,13Z,16Z,19Z)) (PMID 22907079); TG(18:4(6Z,9Z,12Z,15Z)/20:4(5Z,8Z,11Z,14Z)/22:6(4Z,7Z,10Z,13Z,16Z,19Z)) (PMID 22907079); TG(18:4(6Z,9Z,12Z,15Z)/20:4(5Z,8Z,11Z,14Z)/O-18:0) (PMID 22907079); TG(18:4(6Z,9Z,12Z,15Z)/22:2(13Z,16Z)/18:4(6Z,9Z,12Z,15Z)) (PMID 22907079); TG(18:4(6Z,9Z,12Z,15Z)/22:2(13Z,16Z)/20:4(8Z,11Z,14Z,17Z)) (PMID 22907079); TG(18:4(6Z,9Z,12Z,15Z)/22:2(13Z,16Z)/20:5(5Z,8Z,11Z,14Z,17Z)) (PMID 22907079); TG(18:4(6Z,9Z,12Z,15Z)/22:2(13Z,16Z)/22:5(7Z,10Z,13Z,16Z,19Z)) (PMID 22907079); TG(18:4(6Z,9Z,12Z,15Z)/22:2(13Z,16Z)/22:6(4Z,7Z,10Z,13Z,16Z,19Z)) (PMID 22907079); TG(18:4(6Z,9Z,12Z,15Z)/22:2(13Z,16Z)/O-18:0) (PMID 22907079); TG(18:4(6Z,9Z,12Z,15Z)/22:4(7Z,10Z,13Z,16Z)/18:4(6Z,9Z,12Z,15Z)) (PMID 22907079); TG(18:4(6Z,9Z,12Z,15Z)/22:4(7Z,10Z,13Z,16Z)/20:4(8Z,11Z,14Z,17Z)) (PMID 22907079); TG(18:4(6Z,9Z,12Z,15Z)/22:4(7Z,10Z,13Z,16Z)/20:5(5Z,8Z,11Z,14Z,17Z)) (PMID 22907079); TG(18:4(6Z,9Z,12Z,15Z)/22:4(7Z,10Z,13Z,16Z)/22:5(7Z,10Z,13Z,16Z,19Z)) (PMID 22907079); TG(18:4(6Z,9Z,12Z,15Z)/22:4(7Z,10Z,13Z,16Z)/22:6(4Z,7Z,10Z,13Z,16Z,19Z)) (PMID 22907079); TG(18:4(6Z,9Z,12Z,15Z)/22:4(7Z,10Z,13Z,16Z)/O-18:0) (PMID 22907079); TG(18:4(6Z,9Z,12Z,15Z)/22:5(4Z,7Z,10Z,13Z,16Z)/18:4(6Z,9Z,12Z,15Z)) (PMID 22907079); TG(18:4(6Z,9Z,12Z,15Z)/22:5(4Z,7Z,10Z,13Z,16Z)/20:4(8Z,11Z,14Z,17Z)) (PMID 22907079); TG(18:4(6Z,9Z,12Z,15Z)/22:5(4Z,7Z,10Z,13Z,16Z)/20:5(5Z,8Z,11Z,14Z,17Z)) (PMID 22907079); TG(18:4(6Z,9Z,12Z,15Z)/22:5(4Z,7Z,10Z,13Z,16Z)/22:5(7Z,10Z,13Z,16Z,19Z)) (PMID 22907079); TG(18:4(6Z,9Z,12Z,15Z)/22:5(4Z,7Z,10Z,13Z,16Z)/22:6(4Z,7Z,10Z,13Z,16Z,19Z)) (PMID 22907079); TG(18:4(6Z,9Z,12Z,15Z)/22:5(4Z,7Z,10Z,13Z,16Z)/O-18:0) (PMID 22907079)